Pathway: Metabolic pathways - Salvelinus fontinalis (brook trout) (part 10 of 13)
KEGG pathway sfon01100
Organism: Salvelinus fontinalis (brook trout) (Eukaryotes > Animals > Fishes > other Teleostei)
Derived from the reference map by orthology, which does not show that the pathway is active here.

## Further reactions
HCO3- <=> CO2. HCO3- + H+ <=> CO2 + H2O (R10092, EC 4.2.1.1). Catalysed by carbonic anhydrase: 129814229, car15 (129818602), ca9 (129819017), 129823952, ca6 (129829526), 129834204, 129837323, ca12 (129841813), 129841918, 129854133, 129861341, 129862620, 129867194; carbonic anhydrase 2: cahz (129814073), 129824057, 129859324; carbonic anhydrase 4: 129813908, 129813909, 129813910, 129814584, 129814585, 129822200, ca4b (129822220), 129832013, 129867998.
Starch <=> alpha-D-Glucose. Starch + H2O <=> D-Glucose + Starch (R01790, EC 3.2.1.3). Catalysed by maltase-glucoamylase: si.
Starch <=> Dextrin. Starch <=> Dextrin + Maltose (R02112, EC 3.2.1.1). Catalysed by alpha-amylase: 129822915, 129823538.
Maltodextrin <=> Maltose. Maltodextrin + H2O <=> Maltose (R11262, EC 3.2.1.1). Catalysed by alpha-amylase: 129822915, 129823538.
Maltose <=> D-Glucose. Maltose + H2O <=> 2 D-Glucose (R00028, EC 3.2.1.20). Catalysed by maltase-glucoamylase: si; lysosomal alpha-glucosidase: 129833629, 129833633, 129835283.
S-Adenosyl-L-homocysteine <=> S-Adenosyl-L-methionine. S-Adenosyl-L-methionine + Glycine <=> S-Adenosyl-L-homocysteine + Sarcosine (R00367, EC 2.1.1.20). Catalysed by glycine N-methyltransferase: gnmt (129834299).
6-Pyruvoyltetrahydropterin <=> 6-Lactoyl-5,6,7,8-tetrahydropterin. 6-Lactoyl-5,6,7,8-tetrahydropterin + NADP+ <=> 6-Pyruvoyltetrahydropterin + NADPH + H+ (R04285, EC 1.1.1.184, 1.1.1.21). Catalysed by aldehyde reductase: 129838493, 129865342; carbonyl reductase 1: 129821014, cbr1 (129840228), 129863415, 129863417.
6-Lactoyl-5,6,7,8-tetrahydropterin <=> Tetrahydrobiopterin. Tetrahydrobiopterin + NADP+ <=> 6-Lactoyl-5,6,7,8-tetrahydropterin + NADPH + H+ (R01813, EC 1.1.1.153). Catalysed by sepiapterin reductase: 129864102.
Tetrahydrobiopterin <=> Dihydrobiopterin. Dihydrobiopterin + NADH + H+ <=> Tetrahydrobiopterin + NAD+ (R01793, EC 1.5.1.34). Catalysed by dihydropteridine reductase: 129827980, qdpra (129858246), 129860476.
7,8-Dihydrobiopterin <=> Sepiapterin. 7,8-Dihydrobiopterin + NADP+ <=> Sepiapterin + NADPH + H+ (R02975, EC 1.1.1.153, 1.1.1.184). Catalysed by sepiapterin reductase: 129864102; carbonyl reductase 1: 129821014, cbr1, 129863415, 129863417.
Tetrahydrobiopterin <=> Dihydrobiopterin. Dihydrobiopterin + NADPH + H+ <=> Tetrahydrobiopterin + NADP+ (R01794, EC 1.5.1.34). Catalysed by dihydropteridine reductase: 129827980, qdpra, 129860476.
Tetrahydrobiopterin <=> 4a-Hydroxytetrahydrobiopterin. L-Phenylalanine + Tetrahydrobiopterin + Oxygen <=> L-Tyrosine + 4a-Hydroxytetrahydrobiopterin (R07211, EC 1.14.16.1). Catalysed by phenylalanine-4-hydroxylase: 129838554, 129865016.
4a-Hydroxytetrahydrobiopterin <=> Dihydrobiopterin. 4a-Hydroxytetrahydrobiopterin <=> Dihydrobiopterin + H2O (R04734, EC 4.2.1.96). Catalysed by 4a-hydroxytetrahydrobiopterin dehydratase: 129853554, 129868011.
Tetrahydrobiopterin <=> 4a-Hydroxytetrahydrobiopterin. L-Tyrosine + Tetrahydrobiopterin + Oxygen <=> 3,4-Dihydroxy-L-phenylalanine + 4a-Hydroxytetrahydrobiopterin (R07212, EC 1.14.16.2). Catalysed by tyrosine 3-monooxygenase: th, th2.
Tetrahydrobiopterin <=> 4a-Hydroxytetrahydrobiopterin. L-Tryptophan + Tetrahydrobiopterin + Oxygen <=> 5-Hydroxy-L-tryptophan + 4a-Hydroxytetrahydrobiopterin (R07213, EC 1.14.16.4). Catalysed by tryptophan 5-monooxygenase: 129834642, 129854361, tph1a, tph2.
Tetrahydrobiopterin <=> 6-(1'-Hydroxy-2'-oxopropyl)-tetrahydropterin. Tetrahydrobiopterin + NADP+ <=> 6-(1'-Hydroxy-2'-oxopropyl)-tetrahydropterin + NADPH + H+ (R11764, EC 1.1.1.21). Catalysed by aldehyde reductase: 129838493, 129865342.
6-(1'-Hydroxy-2'-oxopropyl)-tetrahydropterin <=> 6-Pyruvoyltetrahydropterin. 6-(1'-Hydroxy-2'-oxopropyl)-tetrahydropterin + NADP+ <=> 6-Pyruvoyltetrahydropterin + NADPH + H+ (R11763, EC 1.1.1.153). Catalysed by sepiapterin reductase: 129864102.
Tetrahydrobiopterin <=> 7,8-Dihydrobiopterin. Tetrahydrobiopterin + NADP+ <=> 7,8-Dihydrobiopterin + NADPH + H+ (R11765, EC 1.5.1.3). Catalysed by dihydrofolate reductase: 129866856.
Naringenin <=> Naringenin 7-O-beta-D-glucoside. Naringenin 7-O-beta-D-glucoside + H2O <=> Naringenin + beta-D-Glucose (R13081, EC 3.2.1.21). Catalysed by beta-glucosidase: gba3.
N-Acetylneuraminate <=> N-Acetyl-D-mannosamine. N-Acetylneuraminate <=> N-Acetyl-D-mannosamine + Pyruvate (R01811, EC 4.1.3.3). Catalysed by N-acetylneuraminate lyase: npl (129810706).
Tyramine <=> 4-Hydroxyphenylacetaldehyde. Tyramine + H2O + Oxygen <=> 4-Hydroxyphenylacetaldehyde + Ammonia + Hydrogen peroxide (R02382, EC 1.4.3.21, 1.4.3.4). Catalysed by monoamine oxidase: maoa, si:ch211-127i16.2, 129820871; primary-amine oxidase: 129827775, 129833149.
Very-long-chain acyl-CoA <=> Very-long-chain trans-2,3-dehydroacyl-CoA. Very-long-chain acyl-CoA + NADP+ <=> Very-long-chain trans-2,3-dehydroacyl-CoA + NADPH + H+ (R10828, EC 1.3.1.93). Catalysed by very-long-chain enoyl-CoA reductase: 129813678, tecrl2a (129822911), 129827929, 129833527, tecrb (129839409), 129858956.
1,3-Diaminopropane <=> 3-Aminopropanal. 1,3-Diaminopropane + Oxygen + H2O <=> 3-Aminopropanal + Ammonia + Hydrogen peroxide (R03139, EC 1.4.3.21). Catalysed by primary-amine oxidase: 129827775, 129833149.
(S)-4-Hydroxymandelonitrile <=> Dhurrin. Dhurrin + H2O <=> (S)-4-Hydroxymandelonitrile + beta-D-Glucose (R10035, EC 3.2.1.21). Catalysed by beta-glucosidase: gba3.
Sphinganine <=> Sphinganine 1-phosphate. ATP + Sphinganine <=> ADP + Sphinganine 1-phosphate (R02976, EC 2.7.1.91). Catalysed by sphingosine kinase: 129825810, 129833290, 129837072, 129837938, 129839757, 129841892.
Sphinganine 1-phosphate <=> Ethanolamine phosphate. Sphinganine 1-phosphate <=> Ethanolamine phosphate + Hexadecanal (R02464, EC 4.1.2.27). Catalysed by sphinganine-1-phosphate aldolase: 129836109, 129853545.
Ethanolamine phosphate <=> Acetaldehyde. Ethanolamine phosphate + H2O <=> Acetaldehyde + Ammonia + Orthophosphate (R00748, EC 4.2.3.2). Catalysed by ethanolamine-phosphate phospho-lyase: etnppl (129835028).
Sphinganine <=> Dihydroceramide. Dihydroceramide + H2O <=> Fatty acid + Sphinganine (R06518, EC 3.5.1.23). Catalysed by acid ceramidase: 129841140, 129855822; neutral ceramidase: asah2.
Sphinganine <=> Sphinganine 1-phosphate. Sphinganine 1-phosphate + H2O <=> Sphinganine + Orthophosphate (R06520, EC 3.1.3.4). Catalysed by phospholipid phosphatase: 129810673, 129811296, 129813781, 129818814, 129824204, 129826727, 129828047, 129833536, 129839843, 129840730, 129853819, 129855141, plpp3, 129859736, 129869638; sphingosine-1-phosphate phosphatase 1: sgpp1b (129811751), sgpp1a (129817351); sphingosine-1-phosphate phosphotase 2: sgpp2 (129831807).
Phytosphingosine <=> Phytoceramide. Phytoceramide + H2O <=> Fatty acid + Phytosphingosine (R06528, EC 3.5.1.23). Catalysed by acid ceramidase: 129841140, 129855822; neutral ceramidase: asah2.
N-Acylsphingosine <=> Ceramide 1-phosphate. ATP + N-Acylsphingosine <=> ADP + Ceramide 1-phosphate (R01495, EC 2.7.1.138). Catalysed by ceramide kinase: 129829636, cerk (129838718), 129855025, 129860520, 129862728.
N-Acylsphingosine <=> Sphingosine. Acyl-CoA + Sphingosine <=> CoA + N-Acylsphingosine (R01496, EC 2.3.1.291, 2.3.1.297, 2.3.1.298, 2.3.1.299). Catalysed by sphingoid base N-stearoyltransferase: 129810903, 129867310; sphingoid base N-palmitoyltransferase: 129815742, cers6, 129821296, 129842247, 129861076; very-long-chain ceramide synthase: cers4a, 129814303, 129819508, cers2a, 129841866, 129843456; very-long-chain ceramide synthase / ultra-long-chain ceramide synthase: 129849500, 129854548.
Sphingosine <=> Psychosine. UDP-alpha-D-galactose + Sphingosine <=> UDP + Psychosine (R01928, EC 2.4.1.47). Catalysed by ceramide galactosyltransferase: ugt8.
Sphingosine <=> Sphingosine 1-phosphate. Sphingosine 1-phosphate + H2O <=> Sphingosine + Orthophosphate (R06521, EC 3.1.3.4). Catalysed by phospholipid phosphatase: 129810673, 129811296, 129813781, 129818814, 129824204, 129826727, 129828047, 129833536, 129839843, 129840730, 129853819, 129855141, plpp3, 129859736, 129869638; sphingosine-1-phosphate phosphatase 1: sgpp1b, sgpp1a; sphingosine-1-phosphate phosphotase 2: sgpp2.
Sphingosine <=> Psychosine. Psychosine + H2O <=> D-Galactose + Sphingosine (R13179, EC 3.2.1.46). Catalysed by galactosylceramidase: galcb (129812053).
N-Acylsphingosine <=> Glucosylceramide. Glucosylceramide + H2O <=> D-Glucose + N-Acylsphingosine (R01498, EC 3.2.1.45). Catalysed by glucosylceramidase: 129841897, 129842335; non-lysosomal glucosylceramidase: gba2 (129835343).
N-Acylsphingosine <=> Sphingomyelin. Sphingomyelin + H2O <=> N-Acylsphingosine + Choline phosphate (R02541, EC 3.1.4.12). Catalysed by sphingomyelin phosphodiesterase: smpd1 (129864165); sphingomyelin phosphodiesterase 2: smpd2b (129814894); sphingomyelin phosphodiesterase 3: smpd5 (129837858), smpd3 (129862600), 129867176; sphingomyelin phosphodiesterase 4: smpd4 (129863881); ectonucleotide pyrophosphatase/phosphodiesterase family member 7: 129833500, zgc:153896 (129856656), 129860870.
N-Acylsphingosine <=> Galactosylceramide. Galactosylceramide + H2O <=> D-Galactose + N-Acylsphingosine (R03617, EC 3.2.1.46). Catalysed by galactosylceramidase: galcb.
Galactosylceramide <=> GM4. Galactosylceramide + N-Acetylneuraminate <=> GM4 + H2O (R04018, EC 3.2.1.18). Catalysed by sialidase-1: 129819617, 129831363; sialidase-2/3/4: neu4 (129822411), 129863436, 129868973.
Galactosylceramide <=> Sulfatide. Sulfatide + H2O <=> Galactosylceramide + Sulfate (R04856, EC 3.1.6.8). Catalysed by arylsulfatase A: arsa (129862225).
N-Acylsphingosine <=> Ceramide 1-phosphate. Ceramide 1-phosphate + H2O <=> N-Acylsphingosine + Orthophosphate (R06522, EC 3.1.3.4). Catalysed by phospholipid phosphatase: 129810673, 129811296, 129813781, 129818814, 129824204, 129826727, 129828047, 129833536, 129839843, 129840730, 129853819, 129855141, plpp3, 129859736, 129869638; sphingosine-1-phosphate phosphatase 1: sgpp1b, sgpp1a; sphingosine-1-phosphate phosphotase 2: sgpp2.
N-Acylsphingosine <=> Sphingomyelin. N-Acylsphingosine + Phosphatidylcholine <=> Sphingomyelin + 1,2-Diacyl-sn-glycerol (R08969, EC 2.7.8.27). Catalysed by sphingomyelin synthase / ceramide phosphoethanolamine synthase / phosphatidylethanolamine phospholipase C: 129828058, sgms1b (129829118), 129835538, 129836352, 129845917, 129845921.
S-(Hydroxymethyl)glutathione <=> S-Formylglutathione. S-(Hydroxymethyl)glutathione + NAD+ <=> S-Formylglutathione + NADH + H+ (R06983, EC 1.1.1.284). Catalysed by S-(hydroxymethyl)glutathione dehydrogenase / alcohol dehydrogenase: 129811797, 129858274.
S-Formylglutathione <=> Formate. S-Formylglutathione + H2O <=> Formate + Glutathione (R00527, EC 3.1.2.12). Catalysed by S-formylglutathione hydrolase: 129816521.
(GlcNAc)2 (Man)5 (Asn)1 <=> (GlcNAc)3 (Man)5 (Asn)1. UDP-N-acetyl-D-glucosamine + G00012 <=> UDP + G00013 (R05983, EC 2.4.1.101). Catalysed by alpha-1,3-mannosyl-glycoprotein beta-1,2-N-acetylglucosaminyltransferase: mgat1b (129820275), 129830701, 129837581, 129857444.
(GalNAc)2 (GlcA)1 (S)2 <=> DWA-2. G12336 + H2O <=> DWA-2 + N-Acetylgalactosamine 4-sulfate (R07825, EC 3.2.1.35). Catalysed by hyaluronoglucosaminidase: 129814957, 129815227, 129829387, 129838727, 129842153, 129851182, hyal1, 129854840, 129855086, hyal3, 129861795, 129861796, 129861797.
Molybdoenzyme molybdenum cofactor <=> Thio-molybdenum cofactor. Molybdoenzyme molybdenum cofactor + L-Cysteine + Reduced acceptor + H+ <=> Thio-molybdenum cofactor + L-Alanine + H2O + Acceptor (R11583, EC 2.8.1.9). Catalysed by molybdenum cofactor sulfurtransferase: 129836126, 129853366.
Dopamine <=> 3,4-Dihydroxyphenylacetaldehyde. Dopamine + H2O + Oxygen <=> 3,4-Dihydroxyphenylacetaldehyde + Ammonia + Hydrogen peroxide (R04300, EC 1.4.3.21, 1.4.3.4). Catalysed by monoamine oxidase: maoa, si:ch211-127i16.2, 129820871; primary-amine oxidase: 129827775, 129833149.
Dopamine <=> 3-Methoxytyramine. S-Adenosyl-L-methionine + Dopamine <=> S-Adenosyl-L-homocysteine + 3-Methoxytyramine (R04301, EC 2.1.1.6). Catalysed by catechol O-methyltransferase: 129815036, tomt (129831713), comta (129861203).
3-Methoxytyramine <=> 3-Methoxy-4-hydroxyphenylacetaldehyde. 3-Methoxytyramine + H2O + Oxygen <=> 3-Methoxy-4-hydroxyphenylacetaldehyde + Hydrogen peroxide + Ammonia (R04890, EC 1.4.3.4). Catalysed by monoamine oxidase: maoa, si:ch211-127i16.2, 129820871.
3-Methoxy-4-hydroxyphenylacetaldehyde <=> Homovanillate. 3-Methoxy-4-hydroxyphenylacetaldehyde + NAD+ + H2O <=> Homovanillate + NADH + H+ (R04888, EC 1.2.1.5). Catalysed by aldehyde dehydrogenase (NAD(P)+): 129833596, 129833608, aldh3b4.
Homovanillate <=> 3,4-Dihydroxyphenylacetate. S-Adenosyl-L-methionine + 3,4-Dihydroxyphenylacetate <=> S-Adenosyl-L-homocysteine + Homovanillate (R03304, EC 2.1.1.6). Catalysed by catechol O-methyltransferase: 129815036, tomt, comta.
3-Methoxy-4-hydroxyphenylacetaldehyde <=> Homovanillate. 3-Methoxy-4-hydroxyphenylacetaldehyde + NADP+ + H2O <=> Homovanillate + NADPH + H+ (R04889, EC 1.2.1.5). Catalysed by aldehyde dehydrogenase (NAD(P)+): 129833596, 129833608, aldh3b4.
gamma-L-Glutamyl-L-cysteine <=> 5-Oxoproline + L-Cysteine (R02743, EC 4.3.2.9). Catalysed by gamma-glutamylcyclotransferase: ggcta (129819904), 129837300, ggctb (129857344).
5-Oxoproline <=> L-Glutamate. ATP + 5-Oxoproline + 2 H2O <=> ADP + Orthophosphate + L-Glutamate (R00251, EC 3.5.2.9). Catalysed by 5-oxoprolinase (ATP-hydrolysing): oplah (129823109).
Propanoate <=> Propanoyl-CoA. ATP + Propanoate + CoA <=> AMP + Diphosphate + Propanoyl-CoA (R00925, EC 6.2.1.1, 6.2.1.17). Catalysed by acetyl-CoA synthetase: 129813336, 129823557, 129825554, 129830294, acss1, 129860965; propionyl-CoA synthetase: acss3 (129838270).
D-Tagatose 6-phosphate <=> D-Tagatose 1,6-bisphosphate. D-Tagatose 6-phosphate + ATP <=> D-Tagatose 1,6-bisphosphate + ADP (R03236, EC 2.7.1.11). Catalysed by 6-phosphofructokinase 1: 129814169, 129815531, pfkla, pfkpa, 129823976, 129829613, 129848359, 129860501.
D-Tagatose 6-phosphate <=> D-Tagatose 1,6-bisphosphate. CTP + D-Tagatose 6-phosphate <=> CDP + D-Tagatose 1,6-bisphosphate (R03237, EC 2.7.1.11). Catalysed by 6-phosphofructokinase 1: 129814169, 129815531, pfkla, pfkpa, 129823976, 129829613, 129848359, 129860501.
D-Tagatose 6-phosphate <=> D-Tagatose 1,6-bisphosphate. UTP + D-Tagatose 6-phosphate <=> UDP + D-Tagatose 1,6-bisphosphate (R03238, EC 2.7.1.11). Catalysed by 6-phosphofructokinase 1: 129814169, 129815531, pfkla, pfkpa, 129823976, 129829613, 129848359, 129860501.
D-Tagatose 6-phosphate <=> D-Tagatose 1,6-bisphosphate. ITP + D-Tagatose 6-phosphate <=> IDP + D-Tagatose 1,6-bisphosphate (R03239, EC 2.7.1.11). Catalysed by 6-phosphofructokinase 1: 129814169, 129815531, pfkla, pfkpa, 129823976, 129829613, 129848359, 129860501.
D-myo-Inositol 1,4,5-trisphosphate <=> 1D-myo-Inositol 1,4-bisphosphate. D-myo-Inositol 1,4,5-trisphosphate + H2O <=> 1D-myo-Inositol 1,4-bisphosphate + Orthophosphate (R03394, EC 3.1.3.56). Catalysed by inositol polyphosphate 5-phosphatase INPP5A: 129836166, 129853084, 129853574; inositol polyphosphate 5-phosphatase INPP5J/K: 129818567, inpp5ka, 129826364, 129853618, 129864027.
1D-myo-Inositol 1,4-bisphosphate <=> myo-Inositol 4-phosphate. 1D-myo-Inositol 1,4-bisphosphate + H2O <=> myo-Inositol 4-phosphate + Orthophosphate (R03393, EC 3.1.3.57). Catalysed by inositol polyphosphate 1-phosphatase: 129815354, 129845414.
myo-Inositol 4-phosphate <=> myo-Inositol. myo-Inositol 4-phosphate + H2O <=> myo-Inositol + Orthophosphate (R01186, EC 3.1.3.25). Catalysed by myo-inositol-1(or 4)-monophosphatase: 129822719, impa1, impa2.
D-myo-Inositol 1,4,5-trisphosphate <=> 1D-myo-Inositol 1,3,4,5-tetrakisphosphate. 1D-myo-Inositol 1,3,4,5-tetrakisphosphate + H2O <=> D-myo-Inositol 1,4,5-trisphosphate + Orthophosphate (R03434, EC 3.1.3.62). Catalysed by multiple inositol-polyphosphate phosphatase / 2,3-bisphosphoglycerate 3-phosphatase: 129829119, 129836353.
1D-myo-Inositol 1,3,4,5-tetrakisphosphate <=> 1D-myo-Inositol 1,3,4-trisphosphate. ATP + 1D-myo-Inositol 1,3,4-trisphosphate <=> ADP + 1D-myo-Inositol 1,3,4,5-tetrakisphosphate (R03428, EC 2.7.1.159). Catalysed by inositol-1,3,4-trisphosphate 5/6-kinase / inositol-tetrakisphosphate 1-kinase: itpk1b, 129812951, itpk1a.
D-myo-Inositol 1,4,5-trisphosphate <=> 1D-myo-Inositol 1,4,5,6-tetrakisphosphate. ATP + D-myo-Inositol 1,4,5-trisphosphate <=> ADP + 1D-myo-Inositol 1,4,5,6-tetrakisphosphate (R05800, EC 2.7.1.151). Catalysed by inositol-polyphosphate multikinase: 129827317, ipmkb.
1D-myo-Inositol 1,4,5,6-tetrakisphosphate <=> 1D-myo-Inositol 1,3,4,5,6-pentakisphosphate. ATP + 1D-myo-Inositol 1,4,5,6-tetrakisphosphate <=> ADP + 1D-myo-Inositol 1,3,4,5,6-pentakisphosphate (R05801, EC 2.7.1.151). Catalysed by inositol-polyphosphate multikinase: 129827317, ipmkb.
Putrescine <=> 4-Aminobutyraldehyde. Putrescine + Oxygen + H2O <=> 4-Aminobutyraldehyde + Ammonia + Hydrogen peroxide (R01151, EC 1.4.3.22). Catalysed by diamine oxidase: 129823371, aoc1.
4-Aminobutyraldehyde <=> 4-Aminobutanoate. 4-Aminobutyraldehyde + NADP+ + H2O <=> 4-Aminobutanoate + NADPH + H+ (R01986, EC 1.2.1.3). Catalysed by aldehyde dehydrogenase (NAD+): 129822398, 129822399, aldh16a1, 129827587, 129831638, 129837367, 129857315, aldh3a2b; aldehyde dehydrogenase family 9 member A1: aldh9a1a.1, aldh9a1b; aldehyde dehydrogenase family 7 member A1: aldh7a1.
4-Aminobutyraldehyde <=> 4-Aminobutanoate. 4-Aminobutyraldehyde + NAD+ + H2O <=> 4-Aminobutanoate + NADH + H+ (R02549, EC 1.2.1.3). Catalysed by aldehyde dehydrogenase (NAD+): 129822398, 129822399, aldh16a1, 129827587, 129831638, 129837367, 129857315, aldh3a2b; aldehyde dehydrogenase family 9 member A1: aldh9a1a.1, aldh9a1b; aldehyde dehydrogenase family 7 member A1: aldh7a1.
N-Methylputrescine <=> 1-Methylpyrrolinium. N-Methylputrescine + Oxygen + H+ <=> 1-Methylpyrrolinium + Hydrogen peroxide + Ammonia (R04027, EC 1.4.3.21). Catalysed by primary-amine oxidase: 129827775, 129833149.
Putrescine <=> N-Acetylputrescine. Acetyl-CoA + Putrescine <=> CoA + N-Acetylputrescine (R01154, EC 2.3.1.57). Catalysed by diamine N-acetyltransferase: 129823188, 129859065, 129859066, 129859068, sat2b (129862915), 129863391, sat2a.1 (129865698), sat1a.2 (129869013).
Spermidine <=> Spermine. S-Adenosylmethioninamine + Spermidine <=> 5'-Methylthioadenosine + Spermine (R02869, EC 2.5.1.22). Catalysed by spermine synthase: 129863414, sms (129868986).
5-Hydroxy-L-tryptophan <=> 5-Hydroxy-N-formylkynurenine. 5-Hydroxy-L-tryptophan + Oxygen <=> 5-Hydroxy-N-formylkynurenine (R02702, EC 1.13.11.52). Catalysed by indoleamine 2,3-dioxygenase: 129826281, 129836379, 129853542.
5-Hydroxy-N-formylkynurenine <=> 5-Hydroxykynurenine. 5-Hydroxy-N-formylkynurenine + H2O <=> 5-Hydroxykynurenine + Formate (R04911, EC 3.5.1.9). Catalysed by arylformamidase: 129851227, 129851237.
L-Noradrenaline <=> 3,4-Dihydroxymandelaldehyde. L-Noradrenaline + H2O + Oxygen <=> 3,4-Dihydroxymandelaldehyde + Ammonia + Hydrogen peroxide (R02532, EC 1.4.3.4). Catalysed by monoamine oxidase: maoa, si:ch211-127i16.2, 129820871.
3,4-Dihydroxymandelaldehyde <=> L-Adrenaline. L-Adrenaline + H2O + Oxygen <=> 3,4-Dihydroxymandelaldehyde + Methylamine + Hydrogen peroxide (R02919, EC 1.4.3.4). Catalysed by monoamine oxidase: maoa, si:ch211-127i16.2, 129820871.
L-Adrenaline <=> L-Metanephrine. S-Adenosyl-L-methionine + L-Adrenaline <=> S-Adenosyl-L-homocysteine + L-Metanephrine (R02920, EC 2.1.1.6). Catalysed by catechol O-methyltransferase: 129815036, tomt, comta.
L-Metanephrine <=> 3-Methoxy-4-hydroxyphenylglycolaldehyde. L-Metanephrine + H2O + Oxygen <=> 3-Methoxy-4-hydroxyphenylglycolaldehyde + Hydrogen peroxide + Methylamine (R04894, EC 1.4.3.4). Catalysed by monoamine oxidase: maoa, si:ch211-127i16.2, 129820871.
3-Methoxy-4-hydroxyphenylglycolaldehyde <=> 3-Methoxy-4-hydroxymandelate. 3-Methoxy-4-hydroxyphenylglycolaldehyde + NAD+ + H2O <=> 3-Methoxy-4-hydroxymandelate + NADH + H+ (R04891, EC 1.2.1.5). Catalysed by aldehyde dehydrogenase (NAD(P)+): 129833596, 129833608, aldh3b4.
3-Methoxy-4-hydroxyphenylglycolaldehyde <=> 3-Methoxy-4-hydroxymandelate. 3-Methoxy-4-hydroxyphenylglycolaldehyde + NADP+ + H2O <=> 3-Methoxy-4-hydroxymandelate + NADPH + H+ (R04892, EC 1.2.1.5). Catalysed by aldehyde dehydrogenase (NAD(P)+): 129833596, 129833608, aldh3b4.
3,4-Dihydroxymandelaldehyde <=> 3,4-Dihydroxyphenylethyleneglycol. 3,4-Dihydroxyphenylethyleneglycol + NAD+ <=> 3,4-Dihydroxymandelaldehyde + NADH + H+ (R04880, EC 1.1.1.1). Catalysed by S-(hydroxymethyl)glutathione dehydrogenase / alcohol dehydrogenase: 129811797, 129858274.
3,4-Dihydroxyphenylethyleneglycol <=> 3-Methoxy-4-hydroxyphenylethyleneglycol. S-Adenosyl-L-methionine + 3,4-Dihydroxyphenylethyleneglycol <=> S-Adenosyl-L-homocysteine + 3-Methoxy-4-hydroxyphenylethyleneglycol (R04881, EC 2.1.1.6). Catalysed by catechol O-methyltransferase: 129815036, tomt, comta.
3,4-Dihydroxymandelaldehyde <=> 3,4-Dihydroxymandelate. 3,4-Dihydroxymandelaldehyde + NAD+ + H2O <=> 3,4-Dihydroxymandelate + NADH + H+ (R04882, EC 1.2.1.5). Catalysed by aldehyde dehydrogenase (NAD(P)+): 129833596, 129833608, aldh3b4.
3,4-Dihydroxymandelate <=> 3-Methoxy-4-hydroxymandelate. S-Adenosyl-L-methionine + 3,4-Dihydroxymandelate <=> S-Adenosyl-L-homocysteine + 3-Methoxy-4-hydroxymandelate (R04887, EC 2.1.1.6). Catalysed by catechol O-methyltransferase: 129815036, tomt, comta.
3,4-Dihydroxymandelaldehyde <=> 3,4-Dihydroxymandelate. 3,4-Dihydroxymandelaldehyde + NADP+ + H2O <=> 3,4-Dihydroxymandelate + NADPH + H+ (R04883, EC 1.2.1.5). Catalysed by aldehyde dehydrogenase (NAD(P)+): 129833596, 129833608, aldh3b4.
L-Noradrenaline <=> L-Normetanephrine. S-Adenosyl-L-methionine + L-Noradrenaline <=> S-Adenosyl-L-homocysteine + L-Normetanephrine (R02534, EC 2.1.1.6). Catalysed by catechol O-methyltransferase: 129815036, tomt, comta.
L-Normetanephrine <=> 3-Methoxy-4-hydroxyphenylglycolaldehyde. L-Normetanephrine + H2O + Oxygen <=> 3-Methoxy-4-hydroxyphenylglycolaldehyde + Ammonia + Hydrogen peroxide (R04893, EC 1.4.3.4). Catalysed by monoamine oxidase: maoa, si:ch211-127i16.2, 129820871.
L-Glutamate 5-semialdehyde <=> L-Glutamate. L-Glutamate 5-semialdehyde + NAD+ + H2O <=> L-Glutamate + NADH + H+ (R00245, EC 1.2.1.88). Catalysed by 1-pyrroline-5-carboxylate dehydrogenase: 129815181, aldh4a1.
3'-Phosphoadenylyl sulfate <=> Adenylyl sulfate. 3'-Phosphoadenylyl sulfate + H2O <=> Adenylyl sulfate + Orthophosphate (R00508, EC 3.1.3.7). Catalysed by 3'(2'), 5'-bisphosphate nucleotidase: bpnt1 (129817273); Golgi-resident PAP phosphatase: bpnt2 (129814237).
D-Galactose <=> Galactitol. D-Galactose + NADH + H+ <=> Galactitol + NAD+ (R01093, EC 1.1.1.21). Catalysed by aldehyde reductase: 129838493, 129865342.
D-Galactose <=> Galactitol. D-Galactose + NADPH + H+ <=> Galactitol + NADP+ (R01095, EC 1.1.1.21). Catalysed by aldehyde reductase: 129838493, 129865342.
UDP-alpha-D-galactose <=> Lactose. UDP-alpha-D-galactose + D-Glucose <=> UDP + Lactose (R00503, EC 2.4.1.22). Catalysed by beta-1,4-galactosyltransferase 1: 129827901, 129840933, 129841132, 129841151, 129858133; beta-1,4-galactosyltransferase 2: 129814106, b4galt2.
Lactose <=> alpha-D-Glucose + D-Galactose. Lactose + H2O <=> alpha-D-Glucose + D-Galactose (R01678, EC 3.2.1.108, 3.2.1.23). Catalysed by lactase-phlorizin hydrolase: 129821384; beta-galactosidase: glb1.
Raffinose <=> Sucrose. Raffinose + H2O <=> D-Galactose + Sucrose (R01103, EC 3.2.1.22). Catalysed by alpha-galactosidase: gla (129858192).
Melibiose <=> D-Glucose. Melibiose + H2O <=> D-Galactose + D-Glucose (R01101, EC 3.2.1.22). Catalysed by alpha-galactosidase: gla.
D-Gal alpha 1->6D-Gal alpha 1->6D-Glucose <=> D-Galactose. D-Gal alpha 1->6D-Gal alpha 1->6D-Glucose + H2O <=> D-Galactose + Melibiose (R05549, EC 3.2.1.22). Catalysed by alpha-galactosidase: gla.
Raffinose <=> Stachyose. Stachyose + H2O <=> Raffinose + D-Galactose (R03634, EC 3.2.1.22). Catalysed by alpha-galactosidase: gla.
1-Alkyl-2-acylglycerol <=> 1-Alkyl-2-acylglycerophosphoethanolamine. CDP-ethanolamine + 1-Alkyl-2-acylglycerol <=> CMP + 1-Alkyl-2-acylglycerophosphoethanolamine (R06364, EC 2.7.8.1). Catalysed by ethanolaminephosphotransferase: selenoi; choline/ethanolamine phosphotransferase: 129815906, 129830207, 129842928, 129860460.
sn-Glycerol 3-phosphate <=> Glycerone phosphate. sn-Glycerol 3-phosphate + NAD+ <=> Glycerone phosphate + NADH + H+ (R00842, EC 1.1.1.8). Catalysed by glycerol-3-phosphate dehydrogenase (NAD+): 129830359, 129840276, 129842260, gpd1l (129856879), 129859631, 129861165.
sn-Glycerol 3-phosphate <=> Glycerol. ATP + Glycerol <=> ADP + sn-Glycerol 3-phosphate (R00847, EC 2.7.1.30). Catalysed by glycerol kinase: 129820805, 129842231, 129849940.
sn-Glycerol 3-phosphate <=> Glycerone phosphate. sn-Glycerol 3-phosphate + FAD <=> Glycerone phosphate + FADH2 (R00848, EC 1.1.5.3). Catalysed by glycerol-3-phosphate dehydrogenase: 129816341, 129842190, 129842192.
Acylglycerone phosphate <=> O-Alkylglycerone phosphate. Acylglycerone phosphate + Long-chain alcohol <=> O-Alkylglycerone phosphate + Long-chain acid anion (R04311, EC 2.5.1.26). Catalysed by alkyldihydroxyacetonephosphate synthase: 129816711, 129821244.
1-Alkyl-2-acetyl-sn-glycerol <=> 2-Acetyl-1-alkyl-sn-glycero-3-phosphocholine. CDP-choline + 1-Alkyl-2-acetyl-sn-glycerol <=> CMP + 2-Acetyl-1-alkyl-sn-glycero-3-phosphocholine (R04321, EC 2.7.8.2). Catalysed by diacylglycerol cholinephosphotransferase: 129838790, 129865008; choline/ethanolamine phosphotransferase: 129815906, 129830207, 129842928, 129860460.
2-Acetyl-1-alkyl-sn-glycero-3-phosphocholine <=> 1-Organyl-2-lyso-sn-glycero-3-phosphocholine. Acetyl-CoA + 1-Organyl-2-lyso-sn-glycero-3-phosphocholine <=> CoA + 2-Acetyl-1-alkyl-sn-glycero-3-phosphocholine (R03437, EC 2.3.1.67). Catalysed by lysophosphatidylcholine acyltransferase / lyso-PAF acetyltransferase: 129820094, 129830917, 129834135, 129854476, 129856875; lysophospholipid acyltransferase: 129835696, 129865551.
1-Organyl-2-lyso-sn-glycero-3-phosphocholine <=> 1-Radyl-2-acyl-sn-glycero-3-phosphocholine. Acyl-CoA + 1-Organyl-2-lyso-sn-glycero-3-phosphocholine <=> CoA + 1-Radyl-2-acyl-sn-glycero-3-phosphocholine (R03438, EC 2.3.1.23). Catalysed by lysophosphatidylcholine acyltransferase / lyso-PAF acetyltransferase: 129820094, 129830917, 129834135, 129854476, 129856875.
1-Organyl-2-lyso-sn-glycero-3-phosphocholine <=> 1-Radyl-2-acyl-sn-glycero-3-phosphocholine. 1-Radyl-2-acyl-sn-glycero-3-phosphocholine + H2O <=> 1-Organyl-2-lyso-sn-glycero-3-phosphocholine + Carboxylate (R07387, EC 3.1.1.4). Catalysed by secretory phospholipase A2: pla2g12b, pla2g3, 129822218, 129830295, 129832011, 129833065, 129837708, 129839184, 129842784, 129842800, 129853370, 129853590, pla2g12a, 129863282; phospholipase B1, membrane-associated: 129817276, 129825416; cytosolic phospholipase A2: pla2g4aa, 129835455, pla2g4f.1, 129855637, pla2g4ab; calcium-independent phospholipase A2: pla2g6; HRAS-like suppressor 3: plaat1l, 129813228, 129827508, 129858365, 129858366, 129863270.
2-Acetyl-1-alkyl-sn-glycero-3-phosphocholine <=> 1-Organyl-2-lyso-sn-glycero-3-phosphocholine. 2-Acetyl-1-alkyl-sn-glycero-3-phosphocholine + H2O <=> 1-Organyl-2-lyso-sn-glycero-3-phosphocholine + Acetate (R04452, EC 3.1.1.47). Catalysed by platelet-activating factor acetylhydrolase: 129817252, 129825399; platelet-activating factor acetylhydrolase IB subunit beta/gamma: 129816314, 129837465, 129856986, 129868548.
1,2-Diacyl-sn-glycerol <=> Phosphatidate. ATP + 1,2-Diacyl-sn-glycerol <=> ADP + Phosphatidate (R02240, EC 2.7.1.107). Catalysed by diacylglycerol kinase (ATP): dgkh (129816144), 129816610, 129820824, 129821121, 129821719, 129827649, 129829924, 129832473, 129834229, 129837442, 129838156, dgki (129838222), 129839583, 129845589, 129854095, 129857456, 129857997, 129860709, dgkzb (129862825), 129865358, si:dkey-172j4.3 (129865627).
N-Acetyl-D-glucosamine 6-phosphate <=> D-Glucosamine 6-phosphate. N-Acetyl-D-glucosamine 6-phosphate + H2O <=> D-Glucosamine 6-phosphate + Acetate (R02059, EC 3.5.1.25). Catalysed by N-acetylglucosamine-6-phosphate deacetylase: amdhd2 (129823031).
cis-4-Hydroxy-D-proline <=> 1-Pyrroline-4-hydroxy-2-carboxylate. cis-4-Hydroxy-D-proline + Oxygen <=> 1-Pyrroline-4-hydroxy-2-carboxylate + Hydrogen peroxide (R04221, EC 1.4.3.3). Catalysed by D-amino-acid oxidase: 129826409.
3-(Methylthio)propanoate <=> 1,2-Dihydroxy-5-(methylthio)pent-1-en-3-one. 1,2-Dihydroxy-5-(methylthio)pent-1-en-3-one + Oxygen <=> 3-(Methylthio)propanoate + Formate + CO (R07363, EC 1.13.11.53). Catalysed by 1,2-dihydroxy-3-keto-5-methylthiopentene dioxygenase: adi1.
Ethylene oxide <=> Ethylene glycol. Ethylene oxide + H2O <=> Ethylene glycol (R05842, EC 3.3.2.10). Catalysed by soluble epoxide hydrolase / lipid-phosphate phosphatase: ephx2 (129811397), 129813226.
Phytic acid <=> 1-Diphosinositol pentakisphosphate. ATP + Phytic acid <=> ADP + 1-Diphosinositol pentakisphosphate (R05799, EC 2.7.4.24). Catalysed by inositol-hexakisphosphate/diphosphoinositol-pentakisphosphate 1-kinase: ppip5k2 (129819023), ppip5k1a (129854572), 129862804.
1-Diphosinositol pentakisphosphate <=> 1D-myo-Inositol 1,5-bis(diphosphate) 2,3,4,6-tetrakisphosphate. ATP + 1-Diphosinositol pentakisphosphate <=> ADP + 1D-myo-Inositol 1,5-bis(diphosphate) 2,3,4,6-tetrakisphosphate (R10548, EC 2.7.4.21). Catalysed by inositol-hexakisphosphate 5-kinase: 129815076, 129815486, 129815780, 129847568, 129851062, 129851377.
Phytic acid <=> 5-PP-InsP5. ATP + Phytic acid <=> ADP + 5-PP-InsP5 (R09087, EC 2.7.4.21). Catalysed by inositol-hexakisphosphate 5-kinase: 129815076, 129815486, 129815780, 129847568, 129851062, 129851377.
5-PP-InsP5 <=> 1D-myo-Inositol 1,5-bis(diphosphate) 2,3,4,6-tetrakisphosphate. ATP + 5-PP-InsP5 <=> ADP + 1D-myo-Inositol 1,5-bis(diphosphate) 2,3,4,6-tetrakisphosphate (R08964, EC 2.7.4.24). Catalysed by inositol-hexakisphosphate/diphosphoinositol-pentakisphosphate 1-kinase: ppip5k2, ppip5k1a, 129862804.
Calcidiol <=> Secalciferol. Calcidiol + 2 Reduced adrenal ferredoxin + 2 H+ + Oxygen <=> Secalciferol + 2 Oxidized adrenal ferredoxin + H2O (R09516, EC 1.14.15.16). Catalysed by vitamin D3 24-hydroxylase: 129840639.
Calcitriol <=> Calcitetrol. Calcitriol + 2 Reduced adrenal ferredoxin + 2 H+ + Oxygen <=> Calcitetrol + 2 Oxidized adrenal ferredoxin + H2O (R09515, EC 1.14.15.16). Catalysed by vitamin D3 24-hydroxylase: 129840639.
1-Acylglycerol <=> 1-Acyl-sn-glycerol 3-phosphate. ATP + 1-Acylglycerol <=> ADP + 1-Acyl-sn-glycerol 3-phosphate (R02757, EC 2.7.1.94). Catalysed by acylglycerol kinase: agk (129862386), 129866815.
1-Acylglycerol <=> 1,2-Diacyl-sn-glycerol. Acyl-CoA + 1-Acylglycerol <=> CoA + 1,2-Diacyl-sn-glycerol (R03755, EC 2.3.1.22). Catalysed by 2-acylglycerol O-acyltransferase 2: 129813140, 129842575, 129866010, 129868281; 2-acylglycerol O-acyltransferase 1: 129822338, 129831810.
1-Acylglycerol <=> 1,2-Diacyl-sn-glycerol. 2,3-Dehydroacyl-CoA + 1-Acylglycerol <=> CoA + 1,2-Diacyl-sn-glycerol (R03756, EC 2.3.1.22). Catalysed by 2-acylglycerol O-acyltransferase 2: 129813140, 129842575, 129866010, 129868281; 2-acylglycerol O-acyltransferase 1: 129822338, 129831810.
Lactosylceramide <=> Globotriaosylceramide. H2O + Globotriaosylceramide <=> D-Galactose + Lactosylceramide (R05961, EC 3.2.1.22). Catalysed by alpha-galactosidase: gla.
